Biosynthesis of amino acids in Saccharomyces cerevisiae S288C (part 2 of 2)
Subsystem of ecYeastGEM_HiT (SysBioChalmers/workshops), a genome-scale metabolic model of Saccharomyces cerevisiae S288C. It holds 262 reactions and 121 genes.

reaction | equation | compartment | EC | gene rule | PMID
2-aminoadipate transaminase (reversible) (No1) | 9.992e-07 prot_P10356 + pmet_r_0018_REV => 2-oxoadipic acid + L-glutamate | cytoplasm | - | YER152C | -
saccharopine dehydrogenase (NADP, L-glutamate forming) (No1) | H+ + L-allysine + L-glutamate + NADPH + 8.4748e-07 prot_P38999 => H2O + L-saccharopine + NADP(+) | cytoplasm | - | LYS9 [YNR050C] | -
saccharopine dehydrogenase (NAD, L-lysine forming) (No1) | H2O + L-saccharopine + NAD + 1.4775e-05 prot_P38998 => 2-oxoglutarate + H+ + L-lysine + NADH | cytoplasm | - | LYS1 [YIR034C] | -
isocitrate dehydrogenase (NADP) (reversible) (No1) | 2-oxoglutarate + CO2 + NADPH + 3.858e-06 prot_P41939 => isocitrate + NADP(+) | cytoplasm | - | IDP2 [YLR174W] | -
cis-aconitate(3-) to isocitrate (reversible) (No1) | isocitrate + 1.9384e-06 prot_P19414 => cis-aconitate + H2O | cytoplasm | - | ACO1 [YLR304C] | -
cis-aconitate(3-) to isocitrate (No1) | cis-aconitate + H2O + 1.9384e-06 prot_P19414 => isocitrate | cytoplasm | - | ACO1 [YLR304C] | -
citrate to cis-aconitate(3-), cytoplasmic (reversible) (No1) | cis-aconitate + H2O + 1.9384e-06 prot_P19414 => citrate | cytoplasm | - | ACO1 [YLR304C] | -
citrate to cis-aconitate(3-), cytoplasmic (No1) | citrate + 1.9384e-06 prot_P19414 => cis-aconitate + H2O | cytoplasm | - | ACO1 [YLR304C] | -
tyrosine transaminase (reversible) (No1) | 2-oxoglutarate + L-tyrosine + 5.5556e-07 prot_P53090 => 3-(4-hydroxyphenyl)pyruvate + L-glutamate | cytoplasm | - | ARO8 [YGL202W] | -
tyrosine transaminase (No1) | 3-(4-hydroxyphenyl)pyruvate + L-glutamate + 2.3148e-07 prot_P53090 => 2-oxoglutarate + L-tyrosine | cytoplasm | - | ARO8 [YGL202W] | -
2-aminoadipate transaminase (reversible) (No2) | 9.992e-07 prot_P53090 + pmet_r_0018_REV => 2-oxoadipic acid + L-glutamate | cytoplasm | - | ARO8 [YGL202W] | -
2-aminoadipate transaminase (reversible) (No3) | 3.6216e-05 prot_P47039 + pmet_r_0018_REV => 2-oxoadipic acid + L-glutamate | cytoplasm | - | BNA3 [YJL060W] | -
histidinol-phosphatase (No1) | H2O + L-histidinol phosphate + 1.298e-07 prot_P38635 => L-histidinol + phosphate | cytoplasm | - | HIS2 [YFR025C] | -
histidinol dehydrogenase (No1) | H2O + L-histidinol + 2 NAD + 7.9365e-06 prot_P00815 => 3 H+ + L-histidine + 2 NADH | cytoplasm | - | HIS4 [YCL030C] | -
phosphoserine phosphatase (L-serine) (No1) | 3-phospho-serine + H2O + 3.4549e-07 prot_P42941 => L-serine + phosphate | cytoplasm | - | SER2 [YGR208W] | -
phosphoglycerate dehydrogenase (No2) | pmet_r_0891 + 8.9318e-07 prot_P40510 => 3-phospho-hydroxypyruvate + H+ + NADH | cytoplasm | - | SER33 [YIL074C] | -
phosphoglycerate mutase (arm) | 3-phosphonato-D-glycerate(3-) => pmet_r_0893 | cytoplasm | - | YOR283W or GPM1 [YKL152C] | -
phosphoglycerate mutase (No1) | pmet_r_0893 + 3.3347e-07 prot_Q12040 => 2-phospho-D-glyceric acid | cytoplasm | - | YOR283W | -
enolase (arm) | 2-phospho-D-glyceric acid => pmet_r_0366 | cytoplasm | - | ERR2 [YPL281C] or ENO1 [YGR254W] or ENO2 [YHR174W] or ERR3 [YMR323W] or ERR1 [YOR393W] | -
enolase (No1) | pmet_r_0366 + 1.2077e-06 prot_P0CX11 => H2O + phosphoenolpyruvate | cytoplasm | - | ERR2 [YPL281C] | -
3-deoxy-D-arabino-heptulosonate 7-phosphate synthetase (arm) | D-erythrose 4-phosphate + H2O + phosphoenolpyruvate => pmet_r_0042 | cytoplasm | - | ARO4 [YBR249C] or ARO3 [YDR035W] | -
3-deoxy-D-arabino-heptulosonate 7-phosphate synthetase (No1) | 2.2769e-06 prot_P32449 + pmet_r_0042 => 7-phospho-2-dehydro-3-deoxy-D-arabino-heptonic acid + phosphate | cytoplasm | - | ARO4 [YBR249C] | -
3-dehydroquinate synthase (No1) | 7-phospho-2-dehydro-3-deoxy-D-arabino-heptonic acid + 8.9606e-07 prot_P08566 => 3-dehydroquinate + phosphate | cytoplasm | - | ARO1 [YDR127W] | -
3-dehydroquinate dehydratase (No1) | 3-dehydroquinate + 8.9606e-07 prot_P08566 => 3-dehydroshikimate + H2O | cytoplasm | - | ARO1 [YDR127W] | -
shikimate dehydrogenase (No1) | 3-dehydroshikimate + H+ + NADPH + 2.898e-06 prot_P08566 => NADP(+) + shikimate | cytoplasm | - | ARO1 [YDR127W] | -
shikimate kinase (No1) | ATP + shikimate + 4.6296e-06 prot_P08566 => 3-phosphoshikimic acid + ADP + H+ | cytoplasm | - | ARO1 [YDR127W] | -
3-phosphoshikimate 1-carboxyvinyltransferase (No1) | 3-phosphoshikimic acid + phosphoenolpyruvate + 8.2672e-06 prot_P08566 => 5-O-(1-carboxyvinyl)-3-phosphoshikimic acid + phosphate | cytoplasm | - | ARO1 [YDR127W] | -
chorismate synthase (No1) | 5-O-(1-carboxyvinyl)-3-phosphoshikimic acid + 0.00031928 prot_P28777 => chorismate + phosphate | cytoplasm | - | ARO2 [YGL148W] | -
chorismate mutase (No1) | chorismate + 7.6947e-07 prot_P32178 => prephenate | cytoplasm | - | ARO7 [YPR060C] | -
prephenate dehydratase (No1) | H+ + prephenate + 1.4378e-07 prot_P32452 => CO2 + H2O + keto-phenylpyruvate | cytoplasm | - | PHA2 [YNL316C] | -
3-deoxy-D-arabino-heptulosonate 7-phosphate synthetase (No2) | 2.2769e-06 prot_P14843 + pmet_r_0042 => 7-phospho-2-dehydro-3-deoxy-D-arabino-heptonic acid + phosphate | cytoplasm | - | ARO3 [YDR035W] | -
pyruvate kinase (arm) | ADP + H+ + phosphoenolpyruvate => pmet_r_0962 | cytoplasm | - | CDC19 [YAL038W] or PYK2 [YOR347C] | -
pyruvate kinase (No1) | pmet_r_0962 + 1.1973e-06 prot_P00549 => ATP + pyruvate | cytoplasm | - | CDC19 [YAL038W] | -
pyruvate kinase (No2) | pmet_r_0962 + 1.1973e-06 prot_P52489 => ATP + pyruvate | cytoplasm | - | PYK2 [YOR347C] | -
enolase (reversible) (arm) | H2O + phosphoenolpyruvate => pmet_r_0366_REV | cytoplasm | - | ERR2 [YPL281C] or ENO1 [YGR254W] or ENO2 [YHR174W] or ERR3 [YMR323W] or ERR1 [YOR393W] | -
enolase (reversible) (No1) | 8.1531e-06 prot_P0CX11 + pmet_r_0366_REV => 2-phospho-D-glyceric acid | cytoplasm | - | ERR2 [YPL281C] | -
phosphoglycerate mutase (reversible) (arm) | 2-phospho-D-glyceric acid => pmet_r_0893_REV | cytoplasm | - | YOR283W or GPM1 [YKL152C] | -
phosphoglycerate mutase (reversible) (No1) | 3.3347e-07 prot_Q12040 + pmet_r_0893_REV => 3-phosphonato-D-glycerate(3-) | cytoplasm | - | YOR283W | -
phosphoglycerate kinase (reversible) (No1) | 3-phosphonato-D-glycerate(3-) + ATP + 5.1757e-07 prot_P00560 => 1,3-bisphospho-D-glycerate + ADP | cytoplasm | - | PGK1 [YCR012W] | -
glyceraldehyde-3-phosphate dehydrogenase (reversible) (arm) | 1,3-bisphospho-D-glycerate + H+ + NADH => pmet_r_0486_REV | cytoplasm | - | TDH3 [YGR192C] or TDH1 [YJL052W] or TDH2 [YJR009C] | -
glyceraldehyde-3-phosphate dehydrogenase (reversible) (No1) | 3.0525e-05 prot_P00359 + pmet_r_0486_REV => glyceraldehyde 3-phosphate + NAD + phosphate | cytoplasm | - | TDH3 [YGR192C] | -
transaldolase (arm) | glyceraldehyde 3-phosphate + sedoheptulose 7-phosphate => pmet_r_1048 | cytoplasm | - | NQM1 [YGR043C] or TAL1 [YLR354C] | -
transaldolase (No1) | pmet_r_1048 + 2.1368e-05 prot_P53228 => D-erythrose 4-phosphate + D-fructose 6-phosphate | cytoplasm | - | NQM1 [YGR043C] | -
transketolase 2 (arm) | D-erythrose 4-phosphate + D-xylulose 5-phosphate => pmet_r_1050 | cytoplasm | - | TKL2 [YBR117C] or TKL1 [YPR074C] | -
transketolase 2 (No1) | 4.0258e-06 prot_P33315 + pmet_r_1050 => D-fructose 6-phosphate + glyceraldehyde 3-phosphate | cytoplasm | - | TKL2 [YBR117C] | -
phosphofructokinase (arm) | ATP + D-fructose 6-phosphate => pmet_r_0886 | cytoplasm | - | PFK2 [YMR205C] or (PFK1 [YGR240C] and PFK2 [YMR205C]) | -
phosphofructokinase (No1) | pmet_r_0886 + 7.7809e-07 prot_P16862 => ADP + D-fructose 1,6-bisphosphate + H+ | cytoplasm | - | PFK2 [YMR205C] | -
fructose-bisphosphate aldolase (No1) | D-fructose 1,6-bisphosphate + 8.547e-06 prot_P14540 => dihydroxyacetone phosphate + glyceraldehyde 3-phosphate | cytoplasm | - | FBA1 [YKL060C] | -
triose-phosphate isomerase (No1) | dihydroxyacetone phosphate + 3.2067e-08 prot_P00942 => glyceraldehyde 3-phosphate | cytoplasm | - | TPI1 [YDR050C] | -
fructose-bisphosphate aldolase (reversible) (No1) | dihydroxyacetone phosphate + glyceraldehyde 3-phosphate + 8.547e-06 prot_P14540 => D-fructose 1,6-bisphosphate | cytoplasm | - | FBA1 [YKL060C] | -
transketolase 1 (reversible) (arm) | glyceraldehyde 3-phosphate + sedoheptulose 7-phosphate => pmet_r_1049_REV | cytoplasm | - | TKL2 [YBR117C] or TKL1 [YPR074C] | -
transketolase 1 (reversible) (No1) | 4.0258e-06 prot_P33315 + pmet_r_1049_REV => D-xylulose 5-phosphate + ribose-5-phosphate | cytoplasm | - | TKL2 [YBR117C] | -
transketolase 1 (arm) | D-xylulose 5-phosphate + ribose-5-phosphate => pmet_r_1049 | cytoplasm | - | TKL2 [YBR117C] or TKL1 [YPR074C] | -
transketolase 1 (No1) | pmet_r_1049 + 4.0258e-06 prot_P33315 => glyceraldehyde 3-phosphate + sedoheptulose 7-phosphate | cytoplasm | - | TKL2 [YBR117C] | -
transketolase 2 (reversible) (arm) | D-fructose 6-phosphate + glyceraldehyde 3-phosphate => pmet_r_1050_REV | cytoplasm | - | TKL2 [YBR117C] or TKL1 [YPR074C] | -
transketolase 2 (reversible) (No1) | 4.0258e-06 prot_P33315 + pmet_r_1050_REV => D-erythrose 4-phosphate + D-xylulose 5-phosphate | cytoplasm | - | TKL2 [YBR117C] | -
sedoheptulose 1,7-bisphosphate D-glyceraldehyde-3-phosphate-lyase (reversible) (No1) | D-erythrose 4-phosphate + dihydroxyacetone phosphate => sedoheptulose 1,7-bisphosphate | cytoplasm | - | FBA1 [YKL060C] | -
sedoheptulose 1,7-bisphosphate D-glyceraldehyde-3-phosphate-lyase (No1) | sedoheptulose 1,7-bisphosphate => D-erythrose 4-phosphate + dihydroxyacetone phosphate | cytoplasm | - | FBA1 [YKL060C] | -
transaldolase (reversible) (arm) | D-erythrose 4-phosphate + D-fructose 6-phosphate => pmet_r_1048_REV | cytoplasm | - | NQM1 [YGR043C] or TAL1 [YLR354C] | -
transaldolase (reversible) (No1) | 1.213e-05 prot_P53228 + pmet_r_1048_REV => glyceraldehyde 3-phosphate + sedoheptulose 7-phosphate | cytoplasm | - | NQM1 [YGR043C] | -
triose-phosphate isomerase (reversible) (No1) | glyceraldehyde 3-phosphate + 3.2067e-08 prot_P00942 => dihydroxyacetone phosphate | cytoplasm | - | TPI1 [YDR050C] | -
D-fructose 1-phosphate D-glyceraldehyde-3-phosphate-lyase (reversible) (No1) | D-glyceraldehyde + dihydroxyacetone phosphate => D-fructose 1-phosphate | cytoplasm | - | FBA1 [YKL060C] | -
D-fructose 1-phosphate D-glyceraldehyde-3-phosphate-lyase (No1) | D-fructose 1-phosphate => D-glyceraldehyde + dihydroxyacetone phosphate | cytoplasm | - | FBA1 [YKL060C] | -
phosphofructokinase (s7p) (arm) | ATP + sedoheptulose 7-phosphate => pmet_r_0887 | cytoplasm | - | PFK2 [YMR205C] or (PFK1 [YGR240C] and PFK2 [YMR205C]) | -
phosphofructokinase (s7p) (No1) | 7.7809e-07 prot_P16862 + pmet_r_0887 => ADP + H+ + sedoheptulose 1,7-bisphosphate | cytoplasm | - | PFK2 [YMR205C] | -
sedoheptulose bisphosphatase (No1) | sedoheptulose 1,7-bisphosphate + 6.6138e-05 prot_P36136 => phosphate + sedoheptulose 7-phosphate | cytoplasm | - | SHB17 [YKR043C] | -
phosphofructokinase (s7p) (No2) | 4.3268e-07 prot_P16862 + 4.3268e-07 prot_P16861 + pmet_r_0887 => ADP + H+ + sedoheptulose 1,7-bisphosphate | cytoplasm | - | PFK1 [YGR240C] and PFK2 [YMR205C] | -
transaldolase (reversible) (No2) | 3.7037e-06 prot_P15019 + pmet_r_1048_REV => glyceraldehyde 3-phosphate + sedoheptulose 7-phosphate | cytoplasm | - | TAL1 [YLR354C] | -
ribulose 5-phosphate 3-epimerase (reversible) (No1) | D-xylulose 5-phosphate + 2.4474e-06 prot_P46969 => D-ribulose 5-phosphate | cytoplasm | - | RPE1 [YJL121C] | -
ribose-5-phosphate isomerase (No1) | D-ribulose 5-phosphate + 2.8935e-05 prot_Q12189 => ribose-5-phosphate | cytoplasm | - | RKI1 [YOR095C] | -
phosphoribosylpyrophosphate synthetase (arm) | ATP + ribose-5-phosphate => pmet_r_0916 | cytoplasm | - | (PRS1 [YKL181W] and PRS2 [YER099C]) or (PRS1 [YKL181W] and PRS3 [YHL011C]) or (PRS1 [YKL181W] and PRS4 [YBL068W]) or (PRS2 [YER099C] and PRS5 [YOL061W]) or (PRS4 [YBL068W] and PRS5 [YOL061W]) | -
phosphoribosylpyrophosphate synthetase (No1) | pmet_r_0916 + 0.00042088 prot_P32895 + 0.00042088 prot_P38620 => AMP + H+ + PRPP | cytoplasm | - | PRS1 [YKL181W] and PRS2 [YER099C] | -
ATP phosphoribosyltransferase (No1) | ATP + PRPP + 0.00010288 prot_P00498 => 5-phosphoribosyl-ATP + diphosphate | cytoplasm | - | HIS1 [YER055C] | -
phosphoribosyl-ATP pyrophosphatase (No1) | 5-phosphoribosyl-ATP + H2O + 9.7142e-08 prot_P00815 => 1-(5-phosphoribosyl)-5'-AMP + diphosphate + H+ | cytoplasm | - | HIS4 [YCL030C] | -
phosphoribosyl-AMP cyclohydrolase (No1) | 1-(5-phosphoribosyl)-5'-AMP + H2O + 9.7142e-08 prot_P00815 => 1-(5-phospho-D-ribosyl)-5-[(5-phospho-D-ribosylamino)methylideneamino]imidazole-4-carboxamide | cytoplasm | - | HIS4 [YCL030C] | -
1-(5-phosphoribosyl)-5-[(5-phosphoribosylamino)methylideneamino)imidazole-4-carboxamide isomerase (No1) | 1-(5-phospho-D-ribosyl)-5-[(5-phospho-D-ribosylamino)methylideneamino]imidazole-4-carboxamide + 8.6806e-06 prot_P40545 => 5-[(5-phospho-1-deoxy-D-ribulos-1-ylamino)methylideneamino]-1-(5-phospho-D-ribosyl)imidazole-4-carboxamide | cytoplasm | - | HIS6 [YIL020C] | -
Imidazole-glycerol-3-phosphate synthase (No1) | 5-[(5-phospho-1-deoxy-D-ribulos-1-ylamino)methylideneamino]-1-(5-phospho-D-ribosyl)imidazole-4-carboxamide + L-glutamine + 2.0129e-06 prot_P33734 => AICAR + D-erythro-1-(imidazol-4-yl)glycerol 3-phosphate + H+ + L-glutamate | cytoplasm | - | HIS7 [YBR248C] | -
imidazoleglycerol-phosphate dehydratase (No1) | D-erythro-1-(imidazol-4-yl)glycerol 3-phosphate + 2.7778e-07 prot_P06633 => 3-(imidazol-4-yl)-2-oxopropyl dihydrogen phosphate + H2O | cytoplasm | - | HIS3 [YOR202W] | -
phosphoribosylpyrophosphate synthetase (No2) | pmet_r_0916 + 0.00042088 prot_P32895 + 0.00042088 prot_P38689 => AMP + H+ + PRPP | cytoplasm | - | PRS1 [YKL181W] and PRS3 [YHL011C] | -
phosphoribosylpyrophosphate synthetase (No3) | pmet_r_0916 + 0.00042088 prot_P32895 + 0.00042088 prot_P38063 => AMP + H+ + PRPP | cytoplasm | - | PRS1 [YKL181W] and PRS4 [YBL068W] | -
phosphoribosylpyrophosphate synthetase (No4) | pmet_r_0916 + 0.00042088 prot_P38620 + 0.00042088 prot_Q12265 => AMP + H+ + PRPP | cytoplasm | - | PRS2 [YER099C] and PRS5 [YOL061W] | -
phosphoribosylpyrophosphate synthetase (No5) | pmet_r_0916 + 0.00042088 prot_P38063 + 0.00042088 prot_Q12265 => AMP + H+ + PRPP | cytoplasm | - | PRS4 [YBL068W] and PRS5 [YOL061W] | -
ribose-5-phosphate isomerase (reversible) (No1) | ribose-5-phosphate + 2.8935e-05 prot_Q12189 => D-ribulose 5-phosphate | cytoplasm | - | RKI1 [YOR095C] | -
ribulose 5-phosphate 3-epimerase (No1) | D-ribulose 5-phosphate + 2.4474e-06 prot_P46969 => D-xylulose 5-phosphate | cytoplasm | - | RPE1 [YJL121C] | -
transketolase 2 (reversible) (No2) | 4.0258e-06 prot_P23254 + pmet_r_1050_REV => D-erythrose 4-phosphate + D-xylulose 5-phosphate | cytoplasm | - | TKL1 [YPR074C] | -
transketolase 1 (No2) | pmet_r_1049 + 4.0258e-06 prot_P23254 => glyceraldehyde 3-phosphate + sedoheptulose 7-phosphate | cytoplasm | - | TKL1 [YPR074C] | -
transketolase 1 (reversible) (No2) | 4.0258e-06 prot_P23254 + pmet_r_1049_REV => D-xylulose 5-phosphate + ribose-5-phosphate | cytoplasm | - | TKL1 [YPR074C] | -
phosphofructokinase (No2) | pmet_r_0886 + 4.3268e-07 prot_P16862 + 4.3268e-07 prot_P16861 => ADP + D-fructose 1,6-bisphosphate + H+ | cytoplasm | - | PFK1 [YGR240C] and PFK2 [YMR205C] | -
transketolase 2 (No2) | 4.0258e-06 prot_P23254 + pmet_r_1050 => D-fructose 6-phosphate + glyceraldehyde 3-phosphate | cytoplasm | - | TKL1 [YPR074C] | -
transaldolase (No2) | pmet_r_1048 + 7.8027e-06 prot_P15019 => D-erythrose 4-phosphate + D-fructose 6-phosphate | cytoplasm | - | TAL1 [YLR354C] | -
glyceraldehyde-3-phosphate dehydrogenase (reversible) (No2) | 9.57854e-06 prot_P00360 + pmet_r_0486_REV => glyceraldehyde 3-phosphate + NAD + phosphate | cytoplasm | - | TDH1 [YJL052W] | -
glyceraldehyde-3-phosphate dehydrogenase (reversible) (No3) | 1.66334e-05 prot_P00358 + pmet_r_0486_REV => glyceraldehyde 3-phosphate + NAD + phosphate | cytoplasm | - | TDH2 [YJR009C] | -
phosphoglycerate mutase (reversible) (No2) | 4.8225e-07 prot_P00950 + pmet_r_0893_REV => 3-phosphonato-D-glycerate(3-) | cytoplasm | - | GPM1 [YKL152C] | -
enolase (reversible) (No2) | 1.20773e-06 prot_P00924 + pmet_r_0366_REV => 2-phospho-D-glyceric acid | cytoplasm | - | ENO1 [YGR254W] | -
enolase (reversible) (No3) | 3.9124e-06 prot_P00925 + pmet_r_0366_REV => 2-phospho-D-glyceric acid | cytoplasm | - | ENO2 [YHR174W] | -
enolase (reversible) (No4) | 8.1531e-06 prot_P42222 + pmet_r_0366_REV => 2-phospho-D-glyceric acid | cytoplasm | - | ERR3 [YMR323W] | -
enolase (reversible) (No5) | 8.1531e-06 prot_P0CX10 + pmet_r_0366_REV => 2-phospho-D-glyceric acid | cytoplasm | - | ERR1 [YOR393W] | -
enolase (No2) | pmet_r_0366 + 1.20773e-06 prot_P00924 => H2O + phosphoenolpyruvate | cytoplasm | - | ENO1 [YGR254W] | -
enolase (No3) | pmet_r_0366 + 3.9124e-06 prot_P00925 => H2O + phosphoenolpyruvate | cytoplasm | - | ENO2 [YHR174W] | -
enolase (No4) | pmet_r_0366 + 1.2077e-06 prot_P42222 => H2O + phosphoenolpyruvate | cytoplasm | - | ERR3 [YMR323W] | -
enolase (No5) | pmet_r_0366 + 1.2077e-06 prot_P0CX10 => H2O + phosphoenolpyruvate | cytoplasm | - | ERR1 [YOR393W] | -
phosphoglycerate mutase (No2) | 4.8225e-07 prot_P00950 + pmet_r_0893 => 2-phospho-D-glyceric acid | cytoplasm | - | GPM1 [YKL152C] | -
glyceraldehyde-3-phosphate dehydrogenase (No2) | pmet_r_0486 + 9.57854e-06 prot_P00360 => 1,3-bisphospho-D-glycerate + H+ + NADH | cytoplasm | - | TDH1 [YJL052W] | -
glyceraldehyde-3-phosphate dehydrogenase (No3) | pmet_r_0486 + 1.66334e-05 prot_P00358 => 1,3-bisphospho-D-glycerate + H+ + NADH | cytoplasm | - | TDH2 [YJR009C] | -
L-aminoadipate-semialdehyde dehydrogenase (NADPH) (No1) | ATP + H+ + L-2-aminoadipate + NADPH + 6.6613e-06 prot_P07702 + 6.6613e-06 prot_P50113 => AMP + diphosphate + L-allysine + NADP(+) | cytoplasm | - | LYS2 [YBR115C] and LYS5 [YGL154C] | -
2-aminoadipate transaminase (No2) | pmet_r_0018 + 2.3148e-07 prot_P53090 => 2-oxoglutarate + L-2-aminoadipate | cytoplasm | - | ARO8 [YGL202W] | -
2-aminoadipate transaminase (No3) | pmet_r_0018 + 1.8038e-07 prot_P47039 => 2-oxoglutarate + L-2-aminoadipate | cytoplasm | - | BNA3 [YJL060W] | -
argininosuccinate synthase (No1) | ATP + L-aspartate + L-citrulline + 1.6101e-05 prot_P22768 => (N(omega)-L-arginino)succinic acid + AMP + diphosphate + H+ | cytoplasm | - | ARG1 [YOL058W] | -
argininosuccinate lyase (No1) | (N(omega)-L-arginino)succinic acid + 9.4805e-08 prot_P04076 => fumarate + L-arginine | cytoplasm | - | ARG4 [YHR018C] | -
argininosuccinate lyase (reversible) (No1) | fumarate + L-arginine + 9.4805e-08 prot_P04076 => (N(omega)-L-arginino)succinic acid | cytoplasm | - | ARG4 [YHR018C] | -
argininosuccinate synthase (reversible) (No1) | (N(omega)-L-arginino)succinic acid + AMP + diphosphate + H+ + 1.6101e-05 prot_P22768 => ATP + L-aspartate + L-citrulline | cytoplasm | - | ARG1 [YOL058W] | -
aspartate kinase (No1) | ATP + L-aspartate + 1.2237e-06 prot_P10869 => 4-phospho-L-aspartate + ADP | cytoplasm | - | HOM3 [YER052C] | -
aspartate-semialdehyde dehydrogenase (No1) | 4-phospho-L-aspartate + H+ + NADPH + 1.4635e-06 prot_P13663 => L-aspartate 4-semialdehyde + NADP(+) + phosphate | cytoplasm | - | HOM2 [YDR158W] | -
homoserine dehydrogenase (NADH) (No1) | H+ + L-aspartate 4-semialdehyde + NADH + 1.2302e-05 prot_P31116 => L-homoserine + NAD | cytoplasm | - | HOM6 [YJR139C] | -
homoserine kinase (No1) | ATP + L-homoserine + 6.8083e-06 prot_P17423 => ADP + H+ + O-phospho-L-homoserine | cytoplasm | - | THR1 [YHR025W] | -
threonine synthase (No1) | H2O + O-phospho-L-homoserine + 6.8083e-08 prot_P16120 => L-threonine + phosphate | cytoplasm | - | THR4 [YCR053W] | -
L-threonine deaminase (No1) | L-threonine + 2.6455e-05 prot_P25379 => 2-oxobutanoate + ammonium | cytoplasm | - | CHA1 [YCL064C] | -
threonine aldolase (No1) | L-threonine + 6.4599e-06 prot_P37303 => acetaldehyde + L-glycine | cytoplasm | - | GLY1 [YEL046C] | -
homoserine dehydrogenase (NADP) (No1) | H+ + L-aspartate 4-semialdehyde + NADPH + 1.2302e-05 prot_P31116 => L-homoserine + NADP(+) | cytoplasm | - | HOM6 [YJR139C] | -
arginase (No1) | H2O + L-arginine + 0.0010288 prot_P00812 => ornithine + urea | cytoplasm | - | CAR1 [YPL111W] | -
ornithine carbamoyltransferase (No1) | carbamoyl phosphate + ornithine + 3.3875e-06 prot_P05150 => H+ + L-citrulline + phosphate | cytoplasm | - | ARG3 [YJL088W] | -
pyruvate carboxylase (No2) | pmet_r_0958 + 4.6296e-06 prot_P11154 => ADP + H+ + oxaloacetate + phosphate | cytoplasm | - | PYC1 [YGL062W] | -
cystathionine b-lyase (No2) | pmet_r_0308 + 0.00030525 prot_P53101 => ammonium + L-homocysteine + pyruvate | cytoplasm | - | STR3 [YGL184C] | -
homocitrate synthase (No1) | 2-oxoglutarate [nucleus] + acetyl-CoA [nucleus] + H2O [nucleus] + 0.00045021 prot_P48570 [cytoplasm] => CoA [nucleus] + H+ [nucleus] + homocitrate [nucleus] | several | - | LYS20 [YDL182W] | -
isocitrate dehydrogenase (NADP+), peroxisomal (No1) | isocitrate [peroxisome] + NADP(+) [peroxisome] + 4.7646e-06 prot_P53982 [cytoplasm] => 2-oxoglutarate [peroxisome] + CO2 [peroxisome] + NADPH [peroxisome] | several | - | IDP3 [YNL009W] | -
aspartate transaminase (No1) | 2-oxoglutarate [peroxisome] + L-aspartate [peroxisome] + 8.6266e-07 prot_P23542 [cytoplasm] => L-glutamate [peroxisome] + oxaloacetate [peroxisome] | several | - | AAT2 [YLR027C] | -
tyrosine transaminase (No1) | 3-(4-hydroxyphenyl)pyruvate [peroxisome] + L-glutamate [peroxisome] + 4.1459e-07 prot_P23542 [cytoplasm] => 2-oxoglutarate [peroxisome] + L-tyrosine [peroxisome] | several | - | AAT2 [YLR027C] | -
L-erythro-4-hydroxyglutamate:2-oxoglutarate aminotransferase (No1) | 2-oxoglutarate [peroxisome] + erythro-4-hydroxy-L-glutamic acid [peroxisome] + 8.6266e-07 prot_P23542 [cytoplasm] => 4-hydroxy-2-oxoglutarate [peroxisome] + L-glutamate [peroxisome] | several | - | AAT2 [YLR027C] | -
aspartate transaminase (reversible) (No1) | L-glutamate [peroxisome] + oxaloacetate [peroxisome] + 4.8393e-07 prot_P23542 [cytoplasm] => 2-oxoglutarate [peroxisome] + L-aspartate [peroxisome] | several | - | AAT2 [YLR027C] | -
citrate synthase, peroxisomal (No1) | acetyl-CoA [peroxisome] + H2O [peroxisome] + oxaloacetate [peroxisome] + 2.4802e-05 prot_P08679 [cytoplasm] => citrate [peroxisome] + CoA [peroxisome] + H+ [peroxisome] | several | - | CIT2 [YCR005C] | -
L-allo-threonine aldolase (No1) | L-allothreonine + 6.4599e-06 prot_P37303 => acetaldehyde + L-glycine | cytoplasm | - | GLY1 [YEL046C] | -
L-hydroxyproline reductase (NADP) (No1) | 1-pyrroline-3-hydroxy-5-carboxylic acid + 2 H+ + NADPH + 4.0026e-07 prot_P32263 => L-proline + NADP(+) | cytoplasm | - | PRO3 [YER023W] | -
L-threonine deaminase (No1) | L-threonine [mitochondrion] + 9.6787e-07 prot_P00927 [cytoplasm] => 2-oxobutanoate [mitochondrion] + ammonium [mitochondrion] | several | - | ILV1 [YER086W] | -
O-acetylhomoserine (thiol)-lyase (No1) | methanethiol + O-acetyl-L-homoserine + 1.1574e-06 prot_P06106 => acetate + H+ + L-methionine | cytoplasm | - | MET17 [YLR303W] | -
O-acetylhomoserine (thiol)-lyase (No1) | hydrogen sulfide + O-acetyl-L-homoserine + 2.3148e-05 prot_P06106 => acetate + H+ + L-homocysteine | cytoplasm | - | MET17 [YLR303W] | -
pyrroline-5-carboxylate reductase (No1) | 1-pyrroline-5-carboxylate + 2 H+ + NADPH + 4.0026e-07 prot_P32263 => L-proline + NADP(+) | cytoplasm | - | PRO3 [YER023W] | -
raffinose invertase (No1) | raffinose [extracellular] + 8.6806e-06 prot_P40545 [cytoplasm] => D-fructose [extracellular] + melibiose [extracellular] | several | - | HIS6 [YIL020C] | -
glycine hydroxymethyltransferase (No1) | L-serine [mitochondrion] + THF [mitochondrion] + 1.8519e-05 prot_P37292 [cytoplasm] => 5,10-methylenetetrahydrofolate [mitochondrion] + H2O [mitochondrion] + L-glycine [mitochondrion] | several | - | SHM1 [YBR263W] | -
glycine hydroxymethyltransferase (reversible) (No1) | 5,10-methylenetetrahydrofolate [mitochondrion] + H2O [mitochondrion] + L-glycine [mitochondrion] + 1.7581e-05 prot_P37292 [cytoplasm] => L-serine [mitochondrion] + THF [mitochondrion] | several | - | SHM1 [YBR263W] | -